Metabolic pathways - Streptomyces sp. RLB1-33 (part 1 of 9)
KEGG pathway strl01100
Organism: Streptomyces sp. RLB1-33 (Prokaryotes > Bacteria > Actinomycetota > Streptomyces)
Projected from a reference pathway through KEGG orthologs, so not all of it need apply to this organism.
Class: Pathway map

[Fatty acid biosynthesis, elongation (module M00083, complete in this genome)]
(1) Acetyl-[acyl-carrier protein] + Malonyl-[acyl-carrier protein] <=> Acetoacetyl-[acp]. Acetyl-[acyl-carrier protein] + Malonyl-[acyl-carrier protein] <=> Acetoacetyl-[acp] + CO2 + Acyl-carrier protein (R04355, EC 2.3.1.179). Catalysed by 3-oxoacyl-[acyl-carrier-protein] synthase II: HEP84_33980.
(2) Acetoacetyl-[acp] <=> (3R)-3-Hydroxybutanoyl-[acyl-carrier protein]. (3R)-3-Hydroxybutanoyl-[acyl-carrier protein] + NADP+ <=> Acetoacetyl-[acp] + NADPH + H+ (R04533, EC 1.1.1.100). Catalysed by 3-oxoacyl-[acyl-carrier protein] reductase: HEP84_03870, HEP84_07835, fabG (HEP84_11630), fabG (HEP84_14605), HEP84_14735, HEP84_23495, HEP84_28395, HEP84_29805, HEP84_36820, HEP84_47560, HEP84_52870, HEP84_53325.
(3) (3R)-3-Hydroxybutanoyl-[acyl-carrier protein] <=> But-2-enoyl-[acyl-carrier protein]. (3R)-3-Hydroxybutanoyl-[acyl-carrier protein] <=> But-2-enoyl-[acyl-carrier protein] + H2O (R04428, EC 4.2.1.59). Catalysed by 3-hydroxyacyl-[acyl-carrier-protein] dehydratase: HEP84_52875, HEP84_52890.
(4) But-2-enoyl-[acyl-carrier protein] <=> Butyryl-[acp]. Butyryl-[acp] + NAD+ <=> But-2-enoyl-[acyl-carrier protein] + NADH + H+ (R04429, EC 1.3.1.9). Catalysed by enoyl-[acyl-carrier protein] reductase / trans-2-enoyl-CoA reductase (NAD+): fabV (HEP84_00815).
(5) Butyryl-[acp] + Malonyl-[acyl-carrier protein] <=> 3-Oxohexanoyl-[acp]. Butyryl-[acp] + Malonyl-[acyl-carrier protein] <=> 3-Oxohexanoyl-[acp] + CO2 + Acyl-carrier protein (R04952, EC 2.3.1.179). Catalysed by 3-oxoacyl-[acyl-carrier-protein] synthase II: HEP84_33980.
(6) 3-Oxohexanoyl-[acp] <=> (3R)-3-Hydroxyhexanoyl-[acyl-carrier protein]. (3R)-3-Hydroxyhexanoyl-[acyl-carrier protein] + NADP+ <=> 3-Oxohexanoyl-[acp] + NADPH + H+ (R04953, EC 1.1.1.100). Catalysed by 3-oxoacyl-[acyl-carrier protein] reductase: HEP84_03870, HEP84_07835, fabG, HEP84_14735, HEP84_23495, HEP84_28395, HEP84_29805, HEP84_36820, HEP84_47560, HEP84_52870, HEP84_53325.
(7) (3R)-3-Hydroxyhexanoyl-[acyl-carrier protein] <=> trans-Hex-2-enoyl-[acp]. (3R)-3-Hydroxyhexanoyl-[acyl-carrier protein] <=> trans-Hex-2-enoyl-[acp] + H2O (R04954, EC 4.2.1.59). Catalysed by 3-hydroxyacyl-[acyl-carrier-protein] dehydratase: HEP84_52875, HEP84_52890.
(8) trans-Hex-2-enoyl-[acp] <=> Hexanoyl-[acp]. Hexanoyl-[acp] + NAD+ <=> trans-Hex-2-enoyl-[acp] + NADH + H+ (R04955, EC 1.3.1.9). Catalysed by enoyl-[acyl-carrier protein] reductase / trans-2-enoyl-CoA reductase (NAD+): fabV.
(9) Hexanoyl-[acp] + Malonyl-[acyl-carrier protein] <=> 3-Oxooctanoyl-[acp]. Hexanoyl-[acp] + Malonyl-[acyl-carrier protein] <=> 3-Oxooctanoyl-[acp] + CO2 + Acyl-carrier protein (R04957, EC 2.3.1.179). Catalysed by 3-oxoacyl-[acyl-carrier-protein] synthase II: HEP84_33980.
(10) 3-Oxooctanoyl-[acp] <=> (3R)-3-Hydroxyoctanoyl-[acyl-carrier protein]. (3R)-3-Hydroxyoctanoyl-[acyl-carrier protein] + NADP+ <=> 3-Oxooctanoyl-[acp] + NADPH + H+ (R04536, EC 1.1.1.100). Catalysed by 3-oxoacyl-[acyl-carrier protein] reductase: HEP84_03870, HEP84_07835, fabG, HEP84_14735, HEP84_23495, HEP84_28395, HEP84_29805, HEP84_36820, HEP84_47560, HEP84_52870, HEP84_53325.
(11) (3R)-3-Hydroxyoctanoyl-[acyl-carrier protein] <=> trans-Oct-2-enoyl-[acp]. (3R)-3-Hydroxyoctanoyl-[acyl-carrier protein] <=> trans-Oct-2-enoyl-[acp] + H2O (R04537, EC 4.2.1.59). Catalysed by 3-hydroxyacyl-[acyl-carrier-protein] dehydratase: HEP84_52875, HEP84_52890.
(12) trans-Oct-2-enoyl-[acp] <=> Octanoyl-[acp]. Octanoyl-[acp] + NAD+ <=> trans-Oct-2-enoyl-[acp] + NADH + H+ (R04958, EC 1.3.1.9). Catalysed by enoyl-[acyl-carrier protein] reductase / trans-2-enoyl-CoA reductase (NAD+): fabV.
(13) Octanoyl-[acp] + Malonyl-[acyl-carrier protein] <=> 3-Oxodecanoyl-[acp]. Octanoyl-[acp] + Malonyl-[acyl-carrier protein] <=> 3-Oxodecanoyl-[acp] + CO2 + Acyl-carrier protein (R04960, EC 2.3.1.179). Catalysed by 3-oxoacyl-[acyl-carrier-protein] synthase II: HEP84_33980.
(14) 3-Oxodecanoyl-[acp] <=> (3R)-3-Hydroxydecanoyl-[acyl-carrier protein]. (3R)-3-Hydroxydecanoyl-[acyl-carrier protein] + NADP+ <=> 3-Oxodecanoyl-[acp] + NADPH (R04534, EC 1.1.1.100). Catalysed by 3-oxoacyl-[acyl-carrier protein] reductase: HEP84_03870, HEP84_07835, fabG, HEP84_14735, HEP84_23495, HEP84_28395, HEP84_29805, HEP84_36820, HEP84_47560, HEP84_52870, HEP84_53325.
(15) (3R)-3-Hydroxydecanoyl-[acyl-carrier protein] <=> trans-Dec-2-enoyl-[acp]. (3R)-3-Hydroxydecanoyl-[acyl-carrier protein] <=> trans-Dec-2-enoyl-[acp] + H2O (R04535, EC 4.2.1.59). Catalysed by 3-hydroxyacyl-[acyl-carrier-protein] dehydratase: HEP84_52875, HEP84_52890.
(16) trans-Dec-2-enoyl-[acp] <=> Decanoyl-[acp]. Decanoyl-[acp] + NAD+ <=> trans-Dec-2-enoyl-[acp] + NADH + H+ (R04961, EC 1.3.1.9). Catalysed by enoyl-[acyl-carrier protein] reductase / trans-2-enoyl-CoA reductase (NAD+): fabV.
(17) Decanoyl-[acp] + Malonyl-[acyl-carrier protein] <=> 3-Oxododecanoyl-[acp]. Decanoyl-[acp] + Malonyl-[acyl-carrier protein] <=> 3-Oxododecanoyl-[acp] + CO2 + Acyl-carrier protein (R04963, EC 2.3.1.179). Catalysed by 3-oxoacyl-[acyl-carrier-protein] synthase II: HEP84_33980.
(18) 3-Oxododecanoyl-[acp] <=> (3R)-3-Hydroxydodecanoyl-[acyl-carrier protein]. (3R)-3-Hydroxydodecanoyl-[acyl-carrier protein] + NADP+ <=> 3-Oxododecanoyl-[acp] + NADPH + H+ (R04964, EC 1.1.1.100). Catalysed by 3-oxoacyl-[acyl-carrier protein] reductase: HEP84_03870, HEP84_07835, fabG, HEP84_14735, HEP84_23495, HEP84_28395, HEP84_29805, HEP84_36820, HEP84_47560, HEP84_52870, HEP84_53325.
(19) (3R)-3-Hydroxydodecanoyl-[acyl-carrier protein] <=> trans-Dodec-2-enoyl-[acp]. (3R)-3-Hydroxydodecanoyl-[acyl-carrier protein] <=> trans-Dodec-2-enoyl-[acp] + H2O (R04965, EC 4.2.1.59). Catalysed by 3-hydroxyacyl-[acyl-carrier-protein] dehydratase: HEP84_52875, HEP84_52890.
(20) trans-Dodec-2-enoyl-[acp] <=> Dodecanoyl-[acyl-carrier protein]. Dodecanoyl-[acyl-carrier protein] + NAD+ <=> trans-Dodec-2-enoyl-[acp] + NADH + H+ (R04724, EC 1.3.1.9). Catalysed by enoyl-[acyl-carrier protein] reductase / trans-2-enoyl-CoA reductase (NAD+): fabV.
(21) Dodecanoyl-[acyl-carrier protein] + Malonyl-[acyl-carrier protein] <=> 3-Oxotetradecanoyl-[acp]. Dodecanoyl-[acyl-carrier protein] + Malonyl-[acyl-carrier protein] <=> 3-Oxotetradecanoyl-[acp] + CO2 + Acyl-carrier protein (R04726, EC 2.3.1.179). Catalysed by 3-oxoacyl-[acyl-carrier-protein] synthase II: HEP84_33980.
(22) 3-Oxotetradecanoyl-[acp] <=> (3R)-3-Hydroxytetradecanoyl-[acyl-carrier protein]. (3R)-3-Hydroxytetradecanoyl-[acyl-carrier protein] + NADP+ <=> 3-Oxotetradecanoyl-[acp] + NADPH + H+ (R04566, EC 1.1.1.100). Catalysed by 3-oxoacyl-[acyl-carrier protein] reductase: HEP84_03870, HEP84_07835, fabG, HEP84_14735, HEP84_23495, HEP84_28395, HEP84_29805, HEP84_36820, HEP84_47560, HEP84_52870, HEP84_53325.
(23) (3R)-3-Hydroxytetradecanoyl-[acyl-carrier protein] <=> trans-Tetradec-2-enoyl-[acp]. (3R)-3-Hydroxytetradecanoyl-[acyl-carrier protein] <=> trans-Tetradec-2-enoyl-[acp] + H2O (R04568, EC 4.2.1.59). Catalysed by 3-hydroxyacyl-[acyl-carrier-protein] dehydratase: HEP84_52875, HEP84_52890.
(24) trans-Tetradec-2-enoyl-[acp] <=> Tetradecanoyl-[acp]. Tetradecanoyl-[acp] + NAD+ <=> trans-Tetradec-2-enoyl-[acp] + NADH + H+ (R04966, EC 1.3.1.9). Catalysed by enoyl-[acyl-carrier protein] reductase / trans-2-enoyl-CoA reductase (NAD+): fabV.
(25) Tetradecanoyl-[acp] + Malonyl-[acyl-carrier protein] <=> 3-Oxohexadecanoyl-[acp]. Tetradecanoyl-[acp] + Malonyl-[acyl-carrier protein] <=> 3-Oxohexadecanoyl-[acp] + CO2 + Acyl-carrier protein (R04968, EC 2.3.1.179). Catalysed by 3-oxoacyl-[acyl-carrier-protein] synthase II: HEP84_33980.
(26) 3-Oxohexadecanoyl-[acp] <=> (3R)-3-Hydroxypalmitoyl-[acyl-carrier protein]. (3R)-3-Hydroxypalmitoyl-[acyl-carrier protein] + NADP+ <=> 3-Oxohexadecanoyl-[acp] + NADPH + H+ (R04543, EC 1.1.1.100). Catalysed by 3-oxoacyl-[acyl-carrier protein] reductase: HEP84_03870, HEP84_07835, fabG, HEP84_14735, HEP84_23495, HEP84_28395, HEP84_29805, HEP84_36820, HEP84_47560, HEP84_52870, HEP84_53325.
(27) (3R)-3-Hydroxypalmitoyl-[acyl-carrier protein] <=> trans-Hexadec-2-enoyl-[acp]. (3R)-3-Hydroxypalmitoyl-[acyl-carrier protein] <=> trans-Hexadec-2-enoyl-[acp] + H2O (R04544, EC 4.2.1.59). Catalysed by 3-hydroxyacyl-[acyl-carrier-protein] dehydratase: HEP84_52875, HEP84_52890.
(28) trans-Hexadec-2-enoyl-[acp] <=> Hexadecanoyl-[acp]. Hexadecanoyl-[acp] + NAD+ <=> trans-Hexadec-2-enoyl-[acp] + NADH + H+ (R04969, EC 1.3.1.9). Catalysed by enoyl-[acyl-carrier protein] reductase / trans-2-enoyl-CoA reductase (NAD+): fabV.

[beta-Oxidation (module M00087, complete in this genome)]
(1) Palmitoyl-CoA <=> trans-Hexadec-2-enoyl-CoA. Palmitoyl-CoA + FAD <=> trans-Hexadec-2-enoyl-CoA + FADH2 (R01279, EC 1.3.8.7, 1.3.8.8). Catalysed by acyl-CoA dehydrogenase: HEP84_03865, HEP84_03925, HEP84_04210, HEP84_13840, HEP84_42950; long-chain-acyl-CoA dehydrogenase: HEP84_20555, HEP84_43550.
(2) trans-Hexadec-2-enoyl-CoA <=> (S)-3-Hydroxyhexadecanoyl-CoA. (S)-3-Hydroxyhexadecanoyl-CoA <=> trans-Hexadec-2-enoyl-CoA + H2O (R04738, EC 4.2.1.17). Catalysed by enoyl-CoA hydratase: HEP84_34770; 3-hydroxyacyl-CoA dehydrogenase / enoyl-CoA hydratase / 3-hydroxybutyryl-CoA epimerase: HEP84_43560.
(3) (S)-3-Hydroxyhexadecanoyl-CoA <=> 3-Oxopalmitoyl-CoA. (S)-3-Hydroxyhexadecanoyl-CoA + NAD+ <=> 3-Oxopalmitoyl-CoA + NADH + H+ (R04737, EC 1.1.1.35). Catalysed by 3-hydroxyacyl-CoA dehydrogenase / enoyl-CoA hydratase / 3-hydroxybutyryl-CoA epimerase: HEP84_43560.
(4) 3-Oxopalmitoyl-CoA <=> Tetradecanoyl-CoA + Acetyl-CoA. Tetradecanoyl-CoA + Acetyl-CoA <=> CoA + 3-Oxopalmitoyl-CoA (R03991, EC 2.3.1.16). Catalysed by acetyl-CoA acyltransferase: HEP84_03920, HEP84_11525, HEP84_15995, HEP84_17655, HEP84_17815, HEP84_38045.
(5) Tetradecanoyl-CoA <=> trans-Tetradec-2-enoyl-CoA. Tetradecanoyl-CoA + FAD <=> trans-Tetradec-2-enoyl-CoA + FADH2 (R03990, EC 1.3.8.7, 1.3.8.8). Catalysed by acyl-CoA dehydrogenase: HEP84_03865, HEP84_03925, HEP84_04210, HEP84_13840, HEP84_42950; long-chain-acyl-CoA dehydrogenase: HEP84_20555, HEP84_43550.
(6) trans-Tetradec-2-enoyl-CoA <=> (S)-3-Hydroxytetradecanoyl-CoA. (S)-3-Hydroxytetradecanoyl-CoA <=> trans-Tetradec-2-enoyl-CoA + H2O (R04740, EC 4.2.1.17). Catalysed by enoyl-CoA hydratase: HEP84_34770; 3-hydroxyacyl-CoA dehydrogenase / enoyl-CoA hydratase / 3-hydroxybutyryl-CoA epimerase: HEP84_43560.
(7) (S)-3-Hydroxytetradecanoyl-CoA <=> 3-Oxotetradecanoyl-CoA. (S)-3-Hydroxytetradecanoyl-CoA + NAD+ <=> 3-Oxotetradecanoyl-CoA + NADH (R04739, EC 1.1.1.35). Catalysed by 3-hydroxyacyl-CoA dehydrogenase / enoyl-CoA hydratase / 3-hydroxybutyryl-CoA epimerase: HEP84_43560.
(8) 3-Oxotetradecanoyl-CoA <=> Lauroyl-CoA + Acetyl-CoA. Lauroyl-CoA + Acetyl-CoA <=> CoA + 3-Oxotetradecanoyl-CoA (R03858, EC 2.3.1.16). Catalysed by acetyl-CoA acyltransferase: HEP84_03920, HEP84_11525, HEP84_15995, HEP84_17655, HEP84_17815, HEP84_38045.
(9) Lauroyl-CoA <=> 2-trans-Dodecenoyl-CoA. Lauroyl-CoA + FAD <=> 2-trans-Dodecenoyl-CoA + FADH2 (R03857, EC 1.3.8.7, 1.3.8.8). Catalysed by acyl-CoA dehydrogenase: HEP84_03865, HEP84_03925, HEP84_04210, HEP84_13840, HEP84_42950; long-chain-acyl-CoA dehydrogenase: HEP84_20555, HEP84_43550.
(10) 2-trans-Dodecenoyl-CoA <=> (S)-3-Hydroxydodecanoyl-CoA. (S)-3-Hydroxydodecanoyl-CoA <=> 2-trans-Dodecenoyl-CoA + H2O (R04170, EC 4.2.1.17). Catalysed by enoyl-CoA hydratase: HEP84_34770; 3-hydroxyacyl-CoA dehydrogenase / enoyl-CoA hydratase / 3-hydroxybutyryl-CoA epimerase: HEP84_43560.
(11) (S)-3-Hydroxydodecanoyl-CoA <=> 3-Oxododecanoyl-CoA. (S)-3-Hydroxydodecanoyl-CoA + NAD+ <=> 3-Oxododecanoyl-CoA + NADH + H+ (R04741, EC 1.1.1.35). Catalysed by 3-hydroxyacyl-CoA dehydrogenase / enoyl-CoA hydratase / 3-hydroxybutyryl-CoA epimerase: HEP84_43560.
(12) 3-Oxododecanoyl-CoA <=> Decanoyl-CoA + Acetyl-CoA. Decanoyl-CoA + Acetyl-CoA <=> CoA + 3-Oxododecanoyl-CoA (R04742, EC 2.3.1.16). Catalysed by acetyl-CoA acyltransferase: HEP84_03920, HEP84_11525, HEP84_15995, HEP84_17655, HEP84_17815, HEP84_38045.
(13) Decanoyl-CoA <=> trans-Dec-2-enoyl-CoA. Decanoyl-CoA + FAD <=> trans-Dec-2-enoyl-CoA + FADH2 (R04754, EC 1.3.8.7, 1.3.8.8). Catalysed by acyl-CoA dehydrogenase: HEP84_03865, HEP84_03925, HEP84_04210, HEP84_13840, HEP84_42950; long-chain-acyl-CoA dehydrogenase: HEP84_20555, HEP84_43550.
(14) trans-Dec-2-enoyl-CoA <=> (S)-Hydroxydecanoyl-CoA. (S)-Hydroxydecanoyl-CoA <=> trans-Dec-2-enoyl-CoA + H2O (R04744, EC 4.2.1.17). Catalysed by enoyl-CoA hydratase: HEP84_34770; 3-hydroxyacyl-CoA dehydrogenase / enoyl-CoA hydratase / 3-hydroxybutyryl-CoA epimerase: HEP84_43560.
(15) (S)-Hydroxydecanoyl-CoA <=> 3-Oxodecanoyl-CoA. Reaction R04743. No gene is listed for this step.
(16) 3-Oxodecanoyl-CoA <=> Octanoyl-CoA + Acetyl-CoA. Octanoyl-CoA + Acetyl-CoA <=> CoA + 3-Oxodecanoyl-CoA (R03778, EC 2.3.1.16). Catalysed by acetyl-CoA acyltransferase: HEP84_03920, HEP84_11525, HEP84_15995, HEP84_17655, HEP84_17815, HEP84_38045.
(17) Octanoyl-CoA <=> trans-Oct-2-enoyl-CoA. Octanoyl-CoA + FAD <=> trans-Oct-2-enoyl-CoA + FADH2 (R03777, EC 1.3.8.7, 1.3.8.8). Catalysed by acyl-CoA dehydrogenase: HEP84_03865, HEP84_03925, HEP84_04210, HEP84_13840, HEP84_42950; long-chain-acyl-CoA dehydrogenase: HEP84_20555, HEP84_43550.
(18) trans-Oct-2-enoyl-CoA <=> (S)-3-Hydroxyoctanoyl-CoA. (S)-3-Hydroxyoctanoyl-CoA <=> trans-Oct-2-enoyl-CoA + H2O (R04746, EC 4.2.1.17). Catalysed by enoyl-CoA hydratase: HEP84_34770; 3-hydroxyacyl-CoA dehydrogenase / enoyl-CoA hydratase / 3-hydroxybutyryl-CoA epimerase: HEP84_43560.
(19) (S)-3-Hydroxyoctanoyl-CoA <=> 3-Oxooctanoyl-CoA. (S)-3-Hydroxyoctanoyl-CoA + NAD+ <=> 3-Oxooctanoyl-CoA + NADH + H+ (R04745, EC 1.1.1.35). Catalysed by 3-hydroxyacyl-CoA dehydrogenase / enoyl-CoA hydratase / 3-hydroxybutyryl-CoA epimerase: HEP84_43560.
(20) 3-Oxooctanoyl-CoA <=> Hexanoyl-CoA + Acetyl-CoA. Hexanoyl-CoA + Acetyl-CoA <=> CoA + 3-Oxooctanoyl-CoA (R04747, EC 2.3.1.16). Catalysed by acetyl-CoA acyltransferase: HEP84_03920, HEP84_11525, HEP84_15995, HEP84_17655, HEP84_17815, HEP84_38045.
(21) Hexanoyl-CoA <=> trans-Hex-2-enoyl-CoA. Hexanoyl-CoA + FAD <=> trans-Hex-2-enoyl-CoA + FADH2 (R04751, EC 1.3.8.7, 1.3.8.8). Catalysed by acyl-CoA dehydrogenase: HEP84_03865, HEP84_03925, HEP84_04210, HEP84_13840, HEP84_42950; long-chain-acyl-CoA dehydrogenase: HEP84_20555, HEP84_43550.
(22) trans-Hex-2-enoyl-CoA <=> (S)-Hydroxyhexanoyl-CoA. (S)-Hydroxyhexanoyl-CoA <=> trans-Hex-2-enoyl-CoA + H2O (R04749, EC 4.2.1.17). Catalysed by enoyl-CoA hydratase: HEP84_34770; 3-hydroxyacyl-CoA dehydrogenase / enoyl-CoA hydratase / 3-hydroxybutyryl-CoA epimerase: HEP84_43560.
(23) (S)-Hydroxyhexanoyl-CoA <=> 3-Oxohexanoyl-CoA. (S)-Hydroxyhexanoyl-CoA + NAD+ <=> 3-Oxohexanoyl-CoA + NADH + H+ (R04748, EC 1.1.1.35). Catalysed by 3-hydroxyacyl-CoA dehydrogenase / enoyl-CoA hydratase / 3-hydroxybutyryl-CoA epimerase: HEP84_43560.
(24) 3-Oxohexanoyl-CoA <=> Butanoyl-CoA + Acetyl-CoA. Acetyl-CoA + Butanoyl-CoA <=> CoA + 3-Oxohexanoyl-CoA (R01177, EC 2.3.1.16, 2.3.1.9). Catalysed by acetyl-CoA C-acetyltransferase: HEP84_04030, HEP84_07380, HEP84_22305, HEP84_29810, HEP84_34440, HEP84_43555; acetyl-CoA acyltransferase: HEP84_03920, HEP84_11525, HEP84_15995, HEP84_17655, HEP84_17815, HEP84_38045.
(25) Butanoyl-CoA <=> Crotonoyl-CoA. Butanoyl-CoA + FAD <=> FADH2 + Crotonoyl-CoA (R01175, EC 1.3.8.7). Catalysed by acyl-CoA dehydrogenase: HEP84_03865, HEP84_03925, HEP84_04210, HEP84_13840, HEP84_42950.
(26) Crotonoyl-CoA <=> (S)-3-Hydroxybutanoyl-CoA. (S)-3-Hydroxybutanoyl-CoA <=> Crotonoyl-CoA + H2O (R03026, EC 4.2.1.17). Catalysed by enoyl-CoA hydratase: HEP84_34770; 3-hydroxyacyl-CoA dehydrogenase / enoyl-CoA hydratase / 3-hydroxybutyryl-CoA epimerase: HEP84_43560.
(27) (S)-3-Hydroxybutanoyl-CoA <=> Acetoacetyl-CoA. (S)-3-Hydroxybutanoyl-CoA + NAD+ <=> Acetoacetyl-CoA + NADH + H+ (R01975, EC 1.1.1.35). Catalysed by 3-hydroxyacyl-CoA dehydrogenase / enoyl-CoA hydratase / 3-hydroxybutyryl-CoA epimerase: HEP84_43560.
(28) Acetoacetyl-CoA <=> Acetyl-CoA. 2 Acetyl-CoA <=> CoA + Acetoacetyl-CoA (R00238, EC 2.3.1.16, 2.3.1.9). Catalysed by acetyl-CoA C-acetyltransferase: HEP84_04030, HEP84_07380, HEP84_22305, HEP84_29810, HEP84_34440, HEP84_43555; acetyl-CoA acyltransferase: HEP84_03920, HEP84_11525, HEP84_15995, HEP84_17655, HEP84_17815, HEP84_38045.

[Citrate cycle (TCA cycle, Krebs cycle) (module M00009, complete in this genome)]
(1) Acetyl-CoA + Oxaloacetate <=> Citrate. Citrate + CoA <=> Acetyl-CoA + H2O + Oxaloacetate (R00351, EC 2.3.3.1). Catalysed by citrate synthase: HEP84_20330, HEP84_23850, HEP84_37380, HEP84_37385.
(2) Citrate <=> Isocitrate. Citrate <=> cis-Aconitate + H2O (R01325, EC 4.2.1.3). Catalysed by aconitate hydratase A / 2-methylisocitrate dehydratase: acnA (HEP84_37915). Then: Isocitrate <=> cis-Aconitate + H2O (R01900, EC 4.2.1.3). Catalysed by aconitate hydratase A / 2-methylisocitrate dehydratase: acnA. Alternatively: Citrate <=> Isocitrate (R01324, EC 4.2.1.3). Catalysed by aconitate hydratase A / 2-methylisocitrate dehydratase: acnA.
(3) Isocitrate <=> 2-Oxoglutarate. Isocitrate + NADP+ <=> Oxalosuccinate + NADPH + H+ (R01899, EC 1.1.1.42). Catalysed by isocitrate dehydrogenase: HEP84_44280. Then: Oxalosuccinate <=> 2-Oxoglutarate + CO2 (R00268, EC 1.1.1.42). Catalysed by isocitrate dehydrogenase: HEP84_44280. Alternatively: Isocitrate + NADP+ <=> 2-Oxoglutarate + CO2 + NADPH + H+ (R00267, EC 1.1.1.42). Catalysed by isocitrate dehydrogenase: HEP84_44280.
(4) 2-Oxoglutarate + Enzyme N6-(lipoyl)lysine => [Dihydrolipoyllysine-residue succinyltransferase] S-succinyldihydrolipoyllysine. 2-Oxoglutarate + Thiamin diphosphate <=> 3-Carboxy-1-hydroxypropyl-ThPP + CO2 (R00621, EC 1.2.4.2). Catalysed by multifunctional 2-oxoglutarate metabolism enzyme: HEP84_33800. Then: 3-Carboxy-1-hydroxypropyl-ThPP + Enzyme N6-(lipoyl)lysine <=> [Dihydrolipoyllysine-residue succinyltransferase] S-succinyldihydrolipoyllysine + Thiamin diphosphate (R03316, EC 1.2.4.2). Catalysed by multifunctional 2-oxoglutarate metabolism enzyme: HEP84_33800. Alternatively: 2-Oxoglutarate + Enzyme N6-(lipoyl)lysine <=> [Dihydrolipoyllysine-residue succinyltransferase] S-succinyldihydrolipoyllysine + CO2 (R01700, EC 1.2.4.2). Catalysed by multifunctional 2-oxoglutarate metabolism enzyme: HEP84_33800.
(5) [Dihydrolipoyllysine-residue succinyltransferase] S-succinyldihydrolipoyllysine => Succinyl-CoA + Enzyme N6-(dihydrolipoyl)lysine. Succinyl-CoA + Enzyme N6-(dihydrolipoyl)lysine <=> CoA + [Dihydrolipoyllysine-residue succinyltransferase] S-succinyldihydrolipoyllysine (R02570, EC 2.3.1.61). Catalysed by multifunctional 2-oxoglutarate metabolism enzyme: HEP84_33800.
(6) Enzyme N6-(dihydrolipoyl)lysine <=> Enzyme N6-(lipoyl)lysine. Enzyme N6-(dihydrolipoyl)lysine + NAD+ <=> Enzyme N6-(lipoyl)lysine + NADH + H+ (R07618, EC 1.8.1.4). Catalysed by dihydrolipoyl dehydrogenase: lpdA (HEP84_08035), lpdA (HEP84_16860).
- Alternative to steps 4-5: 2-Oxoglutarate <=> Succinyl-CoA. 2 Reduced ferredoxin + Succinyl-CoA + CO2 + 2 H+ <=> 2 Oxidized ferredoxin + 2-Oxoglutarate + CoA (R01197, EC 1.2.7.11, 1.2.7.3). Catalysed by 2-oxoglutarate/2-oxoacid ferredoxin oxidoreductase subunit alpha: HEP84_30105; 2-oxoglutarate/2-oxoacid ferredoxin oxidoreductase subunit beta: HEP84_30100.
(7) Succinyl-CoA <=> Succinate. ATP + Succinate + CoA <=> ADP + Orthophosphate + Succinyl-CoA (R00405, EC 6.2.1.5). Catalysed by succinyl-CoA synthetase alpha subunit: sucD (HEP84_31185), sucD (HEP84_41565); succinyl-CoA synthetase beta subunit: sucC (HEP84_31180), sucC (HEP84_41560).
(8) Succinate <=> Fumarate. Quinone + Succinate <=> Hydroquinone + Fumarate (R02164, EC 1.3.5.1). Catalysed by succinate dehydrogenase flavoprotein subunit: sdhA (HEP84_31530), HEP84_32905, HEP84_44860; succinate dehydrogenase iron-sulfur subunit: HEP84_31525, HEP84_32900, HEP84_44865; succinate dehydrogenase cytochrome b subunit: sdhC (HEP84_31540), HEP84_44855; succinate dehydrogenase membrane anchor subunit: HEP84_31535.
(9) Fumarate <=> (S)-Malate. (S)-Malate <=> Fumarate + H2O (R01082, EC 4.2.1.2). Catalysed by fumarate hydratase, class I: HEP84_32710; fumarate hydratase, class II: fumC (HEP84_00545), HEP84_32695.
(10) (S)-Malate <=> Oxaloacetate. (S)-Malate + NAD+ <=> Oxaloacetate + NADH + H+ (R00342, EC 1.1.1.37). Catalysed by malate dehydrogenase: HEP84_31250.

[Pentose phosphate pathway (Pentose phosphate cycle) (module M00004, complete in this genome)]
(1) beta-D-Glucose 6-phosphate <=> D-Glucono-1,5-lactone 6-phosphate. beta-D-Glucose 6-phosphate + NADP+ <=> D-Glucono-1,5-lactone 6-phosphate + NADPH + H+ (R02736, EC 1.1.1.363, 1.1.1.49). Catalysed by glucose-6-phosphate 1-dehydrogenase: zwf (HEP84_15365), zwf (HEP84_42555), zwf (HEP84_45150). Alternatively: beta-D-Glucose 6-phosphate + NAD+ <=> D-Glucono-1,5-lactone 6-phosphate + NADH + H+ (R10907, EC 1.1.1.363). Catalysed by glucose-6-phosphate 1-dehydrogenase: zwf.
(2) D-Glucono-1,5-lactone 6-phosphate <=> 6-Phospho-D-gluconate. D-Glucono-1,5-lactone 6-phosphate + H2O <=> 6-Phospho-D-gluconate (R02035, EC 3.1.1.31). Catalysed by 6-phosphogluconolactonase: pgl (HEP84_15375), pgl (HEP84_45145).
(3) 6-Phospho-D-gluconate <=> D-Ribulose 5-phosphate. 6-Phospho-D-gluconate + NADP+ <=> D-Ribulose 5-phosphate + CO2 + NADPH + H+ (R01528, EC 1.1.1.44). Catalysed by 6-phosphogluconate dehydrogenase: gndA (HEP84_03105), gnd (HEP84_26540), gnd (HEP84_42540), gndA (HEP84_44565), gnd (HEP84_45140). Alternatively: 6-Phospho-D-gluconate + NAD+ <=> D-Ribulose 5-phosphate + CO2 + NADH + H+ (R10221, EC 1.1.1.343). Catalysed by 6-phosphogluconate dehydrogenase: gndA, gnd.
(4) D-Ribulose 5-phosphate <=> D-Xylulose 5-phosphate (R01529, EC 5.1.3.1). Catalysed by ribulose-phosphate 3-epimerase: rpe (HEP84_12290).
(5) From the product of step 3: D-Ribulose 5-phosphate <=> D-Ribose 5-phosphate. D-Ribose 5-phosphate <=> D-Ribulose 5-phosphate (R01056, EC 5.3.1.6). Catalysed by ribose 5-phosphate isomerase B: HEP84_19680.
(6) D-Ribose 5-phosphate + D-Xylulose 5-phosphate <=> Sedoheptulose 7-phosphate + D-Glyceraldehyde 3-phosphate. Sedoheptulose 7-phosphate + D-Glyceraldehyde 3-phosphate <=> D-Ribose 5-phosphate + D-Xylulose 5-phosphate (R01641, EC 2.2.1.1). Catalysed by transketolase: tkt (HEP84_15355), HEP84_41015, tkt (HEP84_42565), HEP84_43950.
(7) Sedoheptulose 7-phosphate + D-Glyceraldehyde 3-phosphate <=> D-Erythrose 4-phosphate + D-Fructose 6-phosphate (R08575, EC 2.2.1.2). Catalysed by transaldolase: tal (HEP84_15360), tal (HEP84_42560).
(8) D-Erythrose 4-phosphate + D-Xylulose 5-phosphate <=> D-Fructose 6-phosphate + D-Glyceraldehyde 3-phosphate. D-Fructose 6-phosphate + D-Glyceraldehyde 3-phosphate <=> D-Erythrose 4-phosphate + D-Xylulose 5-phosphate (R01067, EC 2.2.1.1). Catalysed by transketolase: tkt, HEP84_41015, HEP84_43950.
(9) D-Fructose 6-phosphate <=> alpha-D-Glucose 6-phosphate. alpha-D-Glucose 6-phosphate <=> D-Fructose 6-phosphate (R13199, EC 5.3.1.9). Catalysed by glucose-6-phosphate isomerase: pgi (HEP84_15425), pgi (HEP84_42545).
(10) alpha-D-Glucose 6-phosphate <=> beta-D-Glucose 6-phosphate (R02739, EC 5.3.1.9). Catalysed by glucose-6-phosphate isomerase: pgi.

[Valine/isoleucine biosynthesis, pyruvate => valine / 2-oxobutanoate => isoleucine (module M00019, complete in this genome)]
(1) Pyruvate <=> (S)-2-Acetolactate. (S)-2-Acetolactate + CO2 <=> 2 Pyruvate (R00226, EC 2.2.1.6). Catalysed by acetolactate synthase I/II/III large subunit: HEP84_20505, HEP84_23270, HEP84_35080; acetolactate synthase I/III small subunit: ilvN (HEP84_35085).
(2) (S)-2-Acetolactate <=> 3-Hydroxy-3-methyl-2-oxobutanoic acid (R05071, EC 1.1.1.86). Catalysed by ketol-acid reductoisomerase: ilvC (HEP84_35090).
(3) 3-Hydroxy-3-methyl-2-oxobutanoic acid => (R)-2,3-Dihydroxy-3-methylbutanoate. (R)-2,3-Dihydroxy-3-methylbutanoate + NADP+ <=> 3-Hydroxy-3-methyl-2-oxobutanoic acid + NADPH + H+ (R04440, EC 1.1.1.86). Catalysed by ketol-acid reductoisomerase: ilvC.
- Alternative to steps 2-3: (S)-2-Acetolactate => (R)-2,3-Dihydroxy-3-methylbutanoate. (R)-2,3-Dihydroxy-3-methylbutanoate + NADP+ <=> (S)-2-Acetolactate + NADPH + H+ (R04439, EC 1.1.1.86). Catalysed by ketol-acid reductoisomerase: ilvC.
(4) (R)-2,3-Dihydroxy-3-methylbutanoate <=> 3-Methyl-2-oxobutanoic acid. (R)-2,3-Dihydroxy-3-methylbutanoate <=> 3-Methyl-2-oxobutanoic acid + H2O (R04441, EC 4.2.1.9). Catalysed by dihydroxy-acid dehydratase: ilvD (HEP84_29185).
(5) 3-Methyl-2-oxobutanoic acid <=> L-Valine. L-Valine + 2-Oxoglutarate <=> 3-Methyl-2-oxobutanoic acid + L-Glutamate (R01214, EC 2.6.1.42). Catalysed by branched-chain amino acid aminotransferase: HEP84_12725, HEP84_35170, HEP84_44435.
(6) New starting compound: 2-Oxobutanoate <=> (S)-2-Aceto-2-hydroxybutanoate. Pyruvate + 2-Oxobutanoate <=> (S)-2-Aceto-2-hydroxybutanoate + CO2 (R08648, EC 2.2.1.6). Catalysed by acetolactate synthase I/II/III large subunit: HEP84_20505, HEP84_23270, HEP84_35080; acetolactate synthase I/III small subunit: ilvN.
(7) (S)-2-Aceto-2-hydroxybutanoate <=> (R)-3-Hydroxy-3-methyl-2-oxopentanoate (R05069, EC 1.1.1.86). Catalysed by ketol-acid reductoisomerase: ilvC.
(8) (R)-3-Hydroxy-3-methyl-2-oxopentanoate => (R)-2,3-Dihydroxy-3-methylpentanoate. (R)-2,3-Dihydroxy-3-methylpentanoate + NADP+ <=> (R)-3-Hydroxy-3-methyl-2-oxopentanoate + NADPH + H+ (R05068, EC 1.1.1.86). Catalysed by ketol-acid reductoisomerase: ilvC.
(9) (R)-2,3-Dihydroxy-3-methylpentanoate <=> (S)-3-Methyl-2-oxopentanoic acid. (R)-2,3-Dihydroxy-3-methylpentanoate <=> (S)-3-Methyl-2-oxopentanoic acid + H2O (R05070, EC 4.2.1.9). Catalysed by dihydroxy-acid dehydratase: ilvD.
(10) (S)-3-Methyl-2-oxopentanoic acid <=> L-Isoleucine. L-Isoleucine + 2-Oxoglutarate <=> (S)-3-Methyl-2-oxopentanoic acid + L-Glutamate (R02199, EC 2.6.1.42). Catalysed by branched-chain amino acid aminotransferase: HEP84_12725, HEP84_35170, HEP84_44435.

[De novo purine biosynthesis, PRPP + glutamine => IMP (module M00048, complete in this genome)]
(1) 5-Phospho-alpha-D-ribose 1-diphosphate + L-Glutamine <=> 5-Phosphoribosylamine. 5-Phosphoribosylamine + Diphosphate + L-Glutamate <=> L-Glutamine + 5-Phospho-alpha-D-ribose 1-diphosphate + H2O (R01072, EC 2.4.2.14). Catalysed by amidophosphoribosyltransferase: purF (HEP84_25290).
(2) 5-Phosphoribosylamine <=> 5'-Phosphoribosylglycinamide. ATP + 5-Phosphoribosylamine + Glycine <=> ADP + Orthophosphate + 5'-Phosphoribosylglycinamide (R04144, EC 6.3.4.13). Catalysed by phosphoribosylamine---glycine ligase: purD (HEP84_25380).
(3) 5'-Phosphoribosylglycinamide <=> 5'-Phosphoribosyl-N-formylglycinamide. 10-Formyltetrahydrofolate + 5'-Phosphoribosylglycinamide <=> Tetrahydrofolate + 5'-Phosphoribosyl-N-formylglycinamide (R04325, EC 2.1.2.2). Catalysed by phosphoribosylglycinamide formyltransferase 1: purN (HEP84_31205).
(4) 5'-Phosphoribosyl-N-formylglycinamide <=> 2-(Formamido)-N1-(5'-phosphoribosyl)acetamidine. ATP + 5'-Phosphoribosyl-N-formylglycinamide + L-Glutamine + H2O <=> ADP + Orthophosphate + 2-(Formamido)-N1-(5'-phosphoribosyl)acetamidine + L-Glutamate (R04463, EC 6.3.5.3). Catalysed by phosphoribosylformylglycinamidine synthase subunit PurS: purS (HEP84_25320); phosphoribosylformylglycinamidine synthase subunit PurQ / glutaminase: purQ (HEP84_25315); phosphoribosylformylglycinamidine synthase subunit PurL: purL (HEP84_25310).
(5) 2-(Formamido)-N1-(5'-phosphoribosyl)acetamidine <=> Aminoimidazole ribotide. ATP + 2-(Formamido)-N1-(5'-phosphoribosyl)acetamidine <=> ADP + Orthophosphate + Aminoimidazole ribotide (R04208, EC 6.3.3.1). Catalysed by phosphoribosylformylglycinamidine cyclo-ligase: purM (HEP84_25285).
(6) Aminoimidazole ribotide <=> 5-Carboxyamino-1-(5-phospho-D-ribosyl)imidazole. ATP + Aminoimidazole ribotide + HCO3- <=> ADP + Orthophosphate + 5-Carboxyamino-1-(5-phospho-D-ribosyl)imidazole (R07404, EC 6.3.4.18). Catalysed by 5-(carboxyamino)imidazole ribonucleotide synthase: HEP84_22110.
(7) 5-Carboxyamino-1-(5-phospho-D-ribosyl)imidazole <=> 1-(5-Phospho-D-ribosyl)-5-amino-4-imidazolecarboxylate (R07405, EC 5.4.99.18). Catalysed by 5-(carboxyamino)imidazole ribonucleotide mutase: purE (HEP84_22105).
(8) 1-(5-Phospho-D-ribosyl)-5-amino-4-imidazolecarboxylate <=> 1-(5'-Phosphoribosyl)-5-amino-4-(N-succinocarboxamide)-imidazole. ATP + 1-(5-Phospho-D-ribosyl)-5-amino-4-imidazolecarboxylate + L-Aspartate <=> ADP + Orthophosphate + 1-(5'-Phosphoribosyl)-5-amino-4-(N-succinocarboxamide)-imidazole (R04591, EC 6.3.2.6). Catalysed by phosphoribosylaminoimidazole-succinocarboxamide synthase: HEP84_25365.
(9) 1-(5'-Phosphoribosyl)-5-amino-4-(N-succinocarboxamide)-imidazole <=> 1-(5'-Phosphoribosyl)-5-amino-4-imidazolecarboxamide. 1-(5'-Phosphoribosyl)-5-amino-4-(N-succinocarboxamide)-imidazole <=> Fumarate + 1-(5'-Phosphoribosyl)-5-amino-4-imidazolecarboxamide (R04559, EC 4.3.2.2). Catalysed by adenylosuccinate lyase: purB (HEP84_10900).
(10) 1-(5'-Phosphoribosyl)-5-amino-4-imidazolecarboxamide <=> 1-(5'-Phosphoribosyl)-5-formamido-4-imidazolecarboxamide. 10-Formyltetrahydrofolate + 1-(5'-Phosphoribosyl)-5-amino-4-imidazolecarboxamide <=> Tetrahydrofolate + 1-(5'-Phosphoribosyl)-5-formamido-4-imidazolecarboxamide (R04560, EC 2.1.2.3). Catalysed by phosphoribosylaminoimidazolecarboxamide formyltransferase / IMP cyclohydrolase: purH (HEP84_31210).
(11) 1-(5'-Phosphoribosyl)-5-formamido-4-imidazolecarboxamide <=> IMP. IMP + H2O <=> 1-(5'-Phosphoribosyl)-5-formamido-4-imidazolecarboxamide (R01127, EC 3.5.4.10). Catalysed by phosphoribosylaminoimidazolecarboxamide formyltransferase / IMP cyclohydrolase: purH.

[Glycolysis (Embden-Meyerhof pathway), glucose => pyruvate (module M00001, complete in this genome)]
(1) alpha-D-Glucose <=> alpha-D-Glucose 6-phosphate. ATP + alpha-D-Glucose <=> ADP + alpha-D-Glucose 6-phosphate (R01786, EC 2.7.1.2). Catalysed by glucokinase: HEP84_09460, HEP84_16605, HEP84_24270, HEP84_40190. Alternatively: Polyphosphate + alpha-D-Glucose <=> Polyphosphate + alpha-D-Glucose 6-phosphate (R02189, EC 2.7.1.63). Catalysed by polyphosphate glucokinase: ppgK (HEP84_32755), ppgK (HEP84_45130).
(2) alpha-D-Glucose 6-phosphate <=> D-Fructose 6-phosphate. Reaction R13199 (pgi), as in step 9 of module M00004.
(3) D-Fructose 6-phosphate <=> D-Fructose 1,6-bisphosphate. ATP + D-Fructose 6-phosphate <=> ADP + D-Fructose 1,6-bisphosphate (R00756, EC 2.7.1.11). Catalysed by ATP-dependent phosphofructokinase / diphosphate-dependent phosphofructokinase: HEP84_10600, HEP84_16570, HEP84_34570.
(4) D-Fructose 1,6-bisphosphate <=> Glycerone phosphate + D-Glyceraldehyde 3-phosphate (R01068, EC 4.1.2.13). Catalysed by fructose-bisphosphate aldolase, class II: HEP84_09145, fbaA (HEP84_28085).
(5) Glycerone phosphate <=> D-Glyceraldehyde 3-phosphate. D-Glyceraldehyde 3-phosphate <=> Glycerone phosphate (R01015, EC 5.3.1.1). Catalysed by triosephosphate isomerase (TIM): tpiA (HEP84_15445).
(6) D-Glyceraldehyde 3-phosphate <=> 3-Phospho-D-glyceroyl phosphate. D-Glyceraldehyde 3-phosphate + Orthophosphate + NAD+ <=> 3-Phospho-D-glyceroyl phosphate + NADH + H+ (R01061, EC 1.2.1.12). Catalysed by glyceraldehyde 3-phosphate dehydrogenase (phosphorylating): gap (HEP84_00135), gap (HEP84_01975), HEP84_02270, gap (HEP84_15455), gap (HEP84_48680).
(7) 3-Phospho-D-glyceroyl phosphate <=> 3-Phospho-D-glycerate. ATP + 3-Phospho-D-glycerate <=> ADP + 3-Phospho-D-glyceroyl phosphate (R01512, EC 2.7.2.3). Catalysed by phosphoglycerate kinase: pgk (HEP84_15450).
(8) 3-Phospho-D-glycerate <=> 2-Phospho-D-glycerate. 2-Phospho-D-glycerate <=> 3-Phospho-D-glycerate (R01518, EC 5.4.2.11). Catalysed by 2,3-bisphosphoglycerate-dependent phosphoglycerate mutase: HEP84_24570.
(9) 2-Phospho-D-glycerate <=> Phosphoenolpyruvate. 2-Phospho-D-glycerate <=> Phosphoenolpyruvate + H2O (R00658, EC 4.2.1.11). Catalysed by enolase 1/2/3: eno (HEP84_22375).
(10) Phosphoenolpyruvate <=> Pyruvate. ATP + Pyruvate <=> ADP + Phosphoenolpyruvate (R00200, EC 2.7.1.40). Catalysed by pyruvate kinase: pyk (HEP84_34555).

[Histidine biosynthesis, PRPP => histidine (module M00026, complete in this genome)]
(1) 5-Phospho-alpha-D-ribose 1-diphosphate <=> 1-(5-Phospho-D-ribosyl)-ATP. 1-(5-Phospho-D-ribosyl)-ATP + Diphosphate <=> ATP + 5-Phospho-alpha-D-ribose 1-diphosphate (R01071, EC 2.4.2.17). Catalysed by ATP phosphoribosyltransferase: hisG (HEP84_12130).
(2) 1-(5-Phospho-D-ribosyl)-ATP <=> Phosphoribosyl-AMP. 1-(5-Phospho-D-ribosyl)-ATP + H2O <=> Phosphoribosyl-AMP + Diphosphate (R04035, EC 3.6.1.31). Catalysed by phosphoribosyl-ATP pyrophosphohydrolase: HEP84_12135.
